# Sulfur metabolism - Shigella flexneri 8401 (serotype 5b)
KEGG pathway sfv00920
Organism: Shigella flexneri 8401 (serotype 5b) (Prokaryotes > Bacteria > Enterobacteria > Shigella)
The steps and any description are KEGG's general ones. This genome's genes are matched to them by orthology.
Class: Metabolism > Energy metabolism

Sulfur is an essential element for life and the metabolism of organic sulfur compounds plays an important role in the global sulfur cycle. Sulfur occurs in various oxidation states ranging from +6 in sulfate to -2 in sulfide (H2S). Sulfate reduction can occur in both an energy consuming assimilatory pathway and an energy producing dissimilatory pathway. The assimilatory pathway, which is found in a wide range of organisms, produces reduced sulfur compounds for the biosynthesis of S-containing amino acids and does not lead to direct excretion of sulfide. In the dissimilatory pathway, which is restricted to obligatory anaerobic bacterial and archaeal lineages, sulfate (or sulfur) is the terminal electron acceptor of the respiratory chain producing large quantities of inorganic sulfide. Both pathways start from the activation of sulfate by reaction with ATP to form adenylyl sulfate (APS). In the assimilatory pathway APS is converted to 3'-phosphoadenylyl sulfate (PAPS) and then reduced to sulfite, and sulfite is further reduced to sulfide by the assimilatory sulfite reductase. In the dissimilatory pathway APS is directly reduced to sulfite, and sulfite is further reduced to sulfide by the dissimilatory sulfite reductase. The capacity for oxidation of sulfur is quite widespread among bacteria and archaea, comprising phototrophs and chemolithoautotrophs. The SOX (sulfur-oxidation) system is a well-known sulfur oxidation pathway and is found in both photosynthetic and non-photosynthetic sulfur-oxidizing bacteria. Green sulfur bacteria and purple sulfur bacteria carry out anoxygenic photosynthesis with reduced sulfur compounds such as sulfide and elemental sulfur, as well as thiosulfate (in some species with the SOX system), as the electron donor for photoautotrophic growth. In some chemolithoautotrophic sulfur oxidizers (such as Thiobacillus denitrificans), it has been suggested that dissimilatory sulfur reduction enzymes operate in the reverse direction, forming a sulfur oxidation pathway from sulfite to APS and then to sulfate.

[Assimilatory sulfate reduction, sulfate => H2S (module M00176, complete in this genome)]
Step 1: Sulfate <=> Adenylyl sulfate. ATP + Sulfate <=> Diphosphate + Adenylyl sulfate (R00529, EC 2.7.7.4). Catalysed by sulfate adenylyltransferase subunit 1: cysN (SFV_2747); sulfate adenylyltransferase subunit 2: cysD (SFV_2746).
Step 2: Adenylyl sulfate => 3'-Phosphoadenylyl sulfate. ATP + Adenylyl sulfate <=> ADP + 3'-Phosphoadenylyl sulfate (R00509, EC 2.7.1.25). Catalysed by adenylylsulfate kinase: cysC (SFV_2748).
Step 3: 3'-Phosphoadenylyl sulfate => Sulfite. Thioredoxin + 3'-Phosphoadenylyl sulfate <=> Thioredoxin disulfide + Sulfite + Adenosine 3',5'-bisphosphate (R02021, EC 1.8.4.8). Catalysed by phosphoadenosine phosphosulfate reductase: cysH (SFV_2743).
Step 4: Sulfite <=> Hydrogen sulfide. Hydrogen sulfide + 3 NADP+ + 3 H2O <=> Sulfite + 3 NADPH + 3 H+ (R00858, EC 1.8.1.2). Catalysed by sulfite reductase (NADPH) flavoprotein alpha-component: cysJ (SFV_2741); sulfite reductase (NADPH) hemoprotein beta-component: cysI (SFV_2742).

[Cysteine biosynthesis, serine => cysteine (module M00021, complete in this genome)]
Step 1: L-Serine => O-Acetyl-L-serine. L-Serine + Acetyl-CoA <=> O-Acetyl-L-serine + CoA (R00586, EC 2.3.1.30). Catalysed by serine O-acetyltransferase: cysE (SFV_3924).
Step 2: O-Acetyl-L-serine + Hydrogen sulfide => L-Cysteine. O-Acetyl-L-serine + Hydrogen sulfide <=> L-Cysteine + Acetate (R00897, EC 2.5.1.47). Catalysed by cysteine synthase: cysK (SFV_2466).

[Further reactions]
  3'-Phosphoadenylyl sulfate => Adenylyl sulfate. 3'-Phosphoadenylyl sulfate + H2O <=> Adenylyl sulfate + Orthophosphate (R00508, EC 3.1.3.7). Catalysed by 3'(2'), 5'-bisphosphate nucleotidase: cysQ (SFV_4273).
  O-Succinyl-L-homoserine + Hydrogen sulfide => Succinate + L-Homocysteine. O-Succinyl-L-homoserine + Hydrogen sulfide <=> L-Homocysteine + Succinate (R01288, EC 2.5.1.48). Catalysed by cystathionine gamma-synthase: metB (SFV_4009).
  Dimethyl sulfoxide => Dimethyl sulfide. Dimethyl sulfide + Menaquinone + H2O <=> Dimethyl sulfoxide + Menaquinol (R09501, EC 1.8.5.3). Catalysed by anaerobic dimethyl sulfoxide reductase subunit B: dmsB (SFV_0886); anaerobic dimethyl sulfoxide reductase subunit C: dmsC (SFV_0887).
  Thiosulfate => Sulfite. Thiosulfate + Cyanide ion <=> Sulfite + Thiocyanate (R01931, EC 2.8.1.1). Catalysed by thiosulfate sulfurtransferase: glpE (SFV_3432); thiosulfate sulfurtransferase: pspE (SFV_1322).
  Thiosulfate <=> Hydrogen sulfide + Sulfite. Thiosulfate + Menaquinol <=> Sulfite + Hydrogen sulfide + Menaquinone (R10149, EC 1.8.5.5). Catalysed by thiosulfate reductase cytochrome b subunit: ydhU (SFV_1692).
  L-Homoserine => O-Succinyl-L-homoserine. Succinyl-CoA + L-Homoserine <=> CoA + O-Succinyl-L-homoserine (R01777, EC 2.3.1.46). Catalysed by homoserine O-succinyltransferase/O-acetyltransferase: metA (SFV_4084).
  Taurine => Sulfite. Taurine + 2-Oxoglutarate + Oxygen <=> Sulfite + Aminoacetaldehyde + Succinate + CO2 (R05320, EC 1.14.11.17). Catalysed by taurine dioxygenase: tauD (SFV_0332).
  Alkanesulfonate => Sulfite. Alkanesulfonate + Reduced FMN + Oxygen <=> Aldehyde + FMN + Sulfite + H2O (R07210, EC 1.14.14.5). Catalysed by FMN reductase: ycbP (SFV_0941); alkanesulfonate monooxygenase: ycbN (SFV_0939).
  Methanesulfonic acid => Sulfite. Methanesulfonic acid + Reduced FMN + Oxygen <=> FMN + Sulfite + H2O + Formaldehyde (R10206, EC 1.14.14.34, 1.14.14.5). Catalysed by FMN reductase: ycbP; alkanesulfonate monooxygenase: ycbN.

[Other genes on the map]
  cysP (SFV_2478): thiosulfate binding protein [K02048]
  sbp (SFV_3577): periplasmic sulfate-binding protein [K23163]
  cysU (SFV_2477): sulfate, thiosulfate transport system permease T protein [K02046]
  cysW (SFV_2476): ABC-type sulfate transport system, permease component [K02047]
  cysA (SFV_2475): ATP-binding component of sulfate permease A protein [K02045; EC 7.3.2.3]
  tauA (SFV_0329): taurine transport system periplasmic protein [K15551]
  tauC (SFV_0331): taurine transport system permease protein [K15552]
  tauB (SFV_0330): taurine ATP-binding component of a transport system [K10831; EC 7.6.2.7]
  ycbO (SFV_0940): conserved hypothetical protein [K15553]
  ycbM (SFV_0936): putative transport system permease protein [K15554]
  ycbE (SFV_0935): putative ATP-binding component of a transport system [K15555; EC 7.6.2.14]

[Compounds on the reference map, across all species]
Acetate; Succinate; 3'-Phosphoadenylyl sulfate; Adenosine 3',5'-bisphosphate; Sulfate; L-Serine; L-Methionine; Acetaldehyde; Sulfur; Sulfite; L-Cysteine; L-Homocysteine; Propanoate; Adenylyl sulfate; Taurine; L-Homoserine; Hydrogen sulfide; Thiosulfate; Methanethiol; Acrylic acid; Dimethyl sulfide; Propenoyl-CoA; O-Acetyl-L-serine; 3-Hydroxypropanoate; O-Succinyl-L-homoserine; 4-Methylthio-2-oxobutanoic acid; Trithionate; Tetrathionate; S-Methyl-L-methionine; 2-(Methylthio)ethanesulfonate; S,S-Dimethyl-beta-propiothetin; 3-(Methylthio)propanoate; Dimethyl sulfone; Dimethyl sulfoxide; Methanesulfonic acid; Alkanesulfonate; S-Sulfanylglutathione; Polysulfide; 3-(Methylthio)propanoyl-CoA; 3-(Methylthio)acryloyl-CoA; (2R)-2-Hydroxy-4-(methylsulfanyl)butanoate; (2R)-4-(Dimethylsulfaniumyl)-2-hydroxybutanoate; Protein-trisulfide; 3-Aminopropyl(dimethyl)sulfanium; 3-Dimethylsulfoniopropionaldehyde

[Modules complete in this genome]
  Cysteine biosynthesis, serine => cysteine (M00021)
  Assimilatory sulfate reduction, sulfate => H2S (M00176)

[Related pathways]
  Glycine, serine and threonine metabolism; Cysteine and methionine metabolism; Propanoate metabolism; Methane metabolism; Other carbon fixation pathways
